A KEGG organism pathway
Organism: Lysinibacillus sp. BS3 (Prokaryotes > Bacteria > Bacilli > Lysinibacillus)
Projected from a reference pathway through KEGG orthologs, so not all of it need apply to this organism.
Only part of this genome's gene assignments is listed here.

Reactions:
- dTMP => dTDP. ATP + dTMP <=> ADP + dTDP (R02094, EC 2.7.4.9). Catalysed by dTMP kinase: tmk (AAJG31_13210).
- N6-(1,2-Dicarboxyethyl)-AMP => AMP. N6-(1,2-Dicarboxyethyl)-AMP <=> Fumarate + AMP (R01083, EC 4.3.2.2). Catalysed by adenylosuccinate lyase: purB (AAJG31_16480).
- Xanthosine 5'-phosphate => GMP. ATP + Xanthosine 5'-phosphate + Ammonia <=> AMP + Diphosphate + GMP (R01230, EC 6.3.5.2). Catalysed by GMP synthase (glutamine-hydrolysing): guaA (AAJG31_16430).
- Xanthosine 5'-phosphate => GMP. ATP + Xanthosine 5'-phosphate + L-Glutamine + H2O <=> AMP + Diphosphate + GMP + L-Glutamate (R01231, EC 6.3.5.2). Catalysed by GMP synthase (glutamine-hydrolysing): guaA.
- UMP <=> UDP. ATP + UMP <=> ADP + UDP (R00158, EC 2.7.4.22). Catalysed by uridylate kinase: pyrH (AAJG31_08260).
- Hypoxanthine => IMP. IMP + Diphosphate <=> Hypoxanthine + 5-Phospho-alpha-D-ribose 1-diphosphate (R01132, EC 2.4.2.8). Catalysed by hypoxanthine phosphoribosyltransferase: hpt (AAJG31_13005).
- GMP => IMP. IMP + Ammonia + NADP+ <=> GMP + NADPH + H+ (R01134, EC 1.7.1.7). Catalysed by GMP reductase: guaC (AAJG31_13910).
- Guanine => GMP. GMP + Diphosphate <=> Guanine + 5-Phospho-alpha-D-ribose 1-diphosphate (R01229, EC 2.4.2.8). Catalysed by hypoxanthine phosphoribosyltransferase: hpt.
- Uracil => UMP. UMP + Diphosphate <=> Uracil + 5-Phospho-alpha-D-ribose 1-diphosphate (R00966, EC 2.4.2.9). Catalysed by uracil phosphoribosyltransferase: upp (AAJG31_10670).
- dUMP => dUDP. ATP + dUMP <=> ADP + dUDP (R02098, EC 2.7.4.9). Catalysed by dTMP kinase: tmk.
- Xanthine => Xanthosine 5'-phosphate. Xanthosine 5'-phosphate + Diphosphate <=> Xanthine + 5-Phospho-alpha-D-ribose 1-diphosphate (R02142, EC 2.4.2.8). Catalysed by hypoxanthine phosphoribosyltransferase: hpt.

Name of this pathway: Nucleotide metabolism - Lysinibacillus sp. BS3
KEGG pathway lyi01232
Class: Pathway map
